# 2-Oxocarboxylic acid metabolism - Methanothermobacter sp. EMTCatA1
KEGG pathway mete01210
Organism: Methanothermobacter sp. EMTCatA1 (Prokaryotes > Archaea > Methanobacteriota > Methanothermobacter)
Genes are placed on KEGG's reference pathway by orthology. The organism may not use every step.
Class: Pathway map

2-Oxocarboxylic acid chain extension, 2-oxoglutarate => 2-oxoadipate => 2-oxopimelate => 2-oxosuberate (module M00608, complete in this genome):
1) 2-Oxoglutarate + Acetyl-CoA => (R)-2-Hydroxybutane-1,2,4-tricarboxylate. Acetyl-CoA + H2O + 2-Oxoglutarate <=> (R)-2-Hydroxybutane-1,2,4-tricarboxylate + CoA (R00271, EC 2.3.3.14). Catalysed by methanogen homocitrate synthase: leuA_3 (tca_01580).
2) (R)-2-Hydroxybutane-1,2,4-tricarboxylate => (Z)-But-1-ene-1,2,4-tricarboxylate. (R)-2-Hydroxybutane-1,2,4-tricarboxylate <=> (Z)-But-1-ene-1,2,4-tricarboxylate + H2O (R03444, EC 4.2.1.114). Catalysed by methanogen homoaconitase large subunit: dmdA_2 (tca_01581); methanogen homoaconitase small subunit: DmdB_1 (tca_00796).
3) (Z)-But-1-ene-1,2,4-tricarboxylate => Homoisocitrate. Homoisocitrate <=> (Z)-But-1-ene-1,2,4-tricarboxylate + H2O (R04371, EC 4.2.1.114). Catalysed by methanogen homoaconitase large subunit: dmdA_2; methanogen homoaconitase small subunit: DmdB_1.
- Alternative to steps 2-3: (R)-2-Hydroxybutane-1,2,4-tricarboxylate <=> Homoisocitrate (R09720, EC 4.2.1.114). Catalysed by methanogen homoaconitase large subunit: dmdA_2; methanogen homoaconitase small subunit: DmdB_1.
4) Homoisocitrate => 2-Oxoadipate. Homoisocitrate + NAD+ <=> 2-Oxoadipate + CO2 + NADH + H+ (R01934, EC 1.1.1.87). Catalysed by methanogen homoisocitrate dehydrogenase: hicd_1 (tca_00168).
5) 2-Oxoadipate + Acetyl-CoA => (R)-(Homo)2-citrate. 2-Oxoadipate + Acetyl-CoA + H2O <=> (R)-(Homo)2-citrate + CoA (R08331, EC 2.3.3.-). Catalysed by methanogen homocitrate synthase: leuA_3.
6) (R)-(Homo)2-citrate => cis-(Homo)2-aconitate. (R)-(Homo)2-citrate <=> cis-(Homo)2-aconitate + H2O (R10392, EC 4.2.1.114). Catalysed by methanogen homoaconitase large subunit: dmdA_2; methanogen homoaconitase small subunit: DmdB_1.
7) cis-(Homo)2-aconitate => (-)-threo-Iso(homo)2-citrate. cis-(Homo)2-aconitate + H2O <=> (-)-threo-Iso(homo)2-citrate (R10393, EC 4.2.1.114). Catalysed by methanogen homoaconitase large subunit: dmdA_2; methanogen homoaconitase small subunit: DmdB_1.
- Alternative to steps 6-7: (R)-(Homo)2-citrate <=> (-)-threo-Iso(homo)2-citrate (R10391, EC 4.2.1.114). Catalysed by methanogen homoaconitase large subunit: dmdA_2; methanogen homoaconitase small subunit: DmdB_1.
8) (-)-threo-Iso(homo)2-citrate => 2-Oxopimelate. (-)-threo-Iso(homo)2-citrate + NAD+ <=> 2-Oxopimelate + CO2 + NADH + H+ (R08214, EC 1.1.1.-). Catalysed by methanogen homoisocitrate dehydrogenase: hicd_1.
9) 2-Oxopimelate + Acetyl-CoA => (R)-(Homo)3-citrate. 2-Oxopimelate + Acetyl-CoA + H2O <=> (R)-(Homo)3-citrate + CoA (R08332, EC 2.3.3.-). Catalysed by methanogen homocitrate synthase: leuA_3.
10) (R)-(Homo)3-citrate => cis-(Homo)3-aconitate. (R)-(Homo)3-citrate <=> cis-(Homo)3-aconitate + H2O (R10395, EC 4.2.1.114). Catalysed by methanogen homoaconitase large subunit: dmdA_2; methanogen homoaconitase small subunit: DmdB_1.
11) cis-(Homo)3-aconitate => (-)-threo-Iso(homo)3-citrate. cis-(Homo)3-aconitate + H2O <=> (-)-threo-Iso(homo)3-citrate (R10396, EC 4.2.1.114). Catalysed by methanogen homoaconitase large subunit: dmdA_2; methanogen homoaconitase small subunit: DmdB_1.
- Alternative to steps 10-11: (R)-(Homo)3-citrate <=> (-)-threo-Iso(homo)3-citrate (R10394, EC 4.2.1.114). Catalysed by methanogen homoaconitase large subunit: dmdA_2; methanogen homoaconitase small subunit: DmdB_1.
12) (-)-threo-Iso(homo)3-citrate => 2-Oxosuberate. (-)-threo-Iso(homo)3-citrate + NAD+ <=> 2-Oxosuberate + CO2 + NADH + H+ (R08215, EC 1.1.1.-). Catalysed by methanogen homoisocitrate dehydrogenase: hicd_1.

Valine/isoleucine biosynthesis, pyruvate => valine / 2-oxobutanoate => isoleucine (module M00019, complete in this genome):
1) Pyruvate => (S)-2-Acetolactate. (S)-2-Acetolactate + CO2 <=> 2 Pyruvate (R00226, EC 2.2.1.6). Catalysed by acetolactate synthase I/II/III large subunit: ilvB_2 (tca_01394), ilvG (tca_01552); acetolactate synthase I/III small subunit: ilvH (tca_01393).
2) (S)-2-Acetolactate <=> 3-Hydroxy-3-methyl-2-oxobutanoic acid (R05071, EC 1.1.1.86). Catalysed by ketol-acid reductoisomerase: ilvC (tca_01392).
3) 3-Hydroxy-3-methyl-2-oxobutanoic acid => (R)-2,3-Dihydroxy-3-methylbutanoate. (R)-2,3-Dihydroxy-3-methylbutanoate + NADP+ <=> 3-Hydroxy-3-methyl-2-oxobutanoic acid + NADPH + H+ (R04440, EC 1.1.1.86). Catalysed by ketol-acid reductoisomerase: ilvC.
- Alternative to steps 2-3: (S)-2-Acetolactate => (R)-2,3-Dihydroxy-3-methylbutanoate. (R)-2,3-Dihydroxy-3-methylbutanoate + NADP+ <=> (S)-2-Acetolactate + NADPH + H+ (R04439, EC 1.1.1.86). Catalysed by ketol-acid reductoisomerase: ilvC.
4) (R)-2,3-Dihydroxy-3-methylbutanoate => 3-Methyl-2-oxobutanoic acid. (R)-2,3-Dihydroxy-3-methylbutanoate <=> 3-Methyl-2-oxobutanoic acid + H2O (R04441, EC 4.2.1.9). Catalysed by dihydroxy-acid dehydratase: ilvD (tca_01399).
5) 3-Methyl-2-oxobutanoic acid <=> L-Valine. L-Valine + 2-Oxoglutarate <=> 3-Methyl-2-oxobutanoic acid + L-Glutamate (R01214, EC 2.6.1.42). Catalysed by branched-chain amino acid aminotransferase: ilvE (tca_01380).
6) New starting compound: 2-Oxobutanoate => (S)-2-Aceto-2-hydroxybutanoate. Pyruvate + 2-Oxobutanoate <=> (S)-2-Aceto-2-hydroxybutanoate + CO2 (R08648, EC 2.2.1.6). Catalysed by acetolactate synthase I/II/III large subunit: ilvB_2, ilvG; acetolactate synthase I/III small subunit: ilvH.
7) (S)-2-Aceto-2-hydroxybutanoate <=> (R)-3-Hydroxy-3-methyl-2-oxopentanoate (R05069, EC 1.1.1.86). Catalysed by ketol-acid reductoisomerase: ilvC.
8) (R)-3-Hydroxy-3-methyl-2-oxopentanoate => (R)-2,3-Dihydroxy-3-methylpentanoate. (R)-2,3-Dihydroxy-3-methylpentanoate + NADP+ <=> (R)-3-Hydroxy-3-methyl-2-oxopentanoate + NADPH + H+ (R05068, EC 1.1.1.86). Catalysed by ketol-acid reductoisomerase: ilvC.
9) (R)-2,3-Dihydroxy-3-methylpentanoate => (S)-3-Methyl-2-oxopentanoic acid. (R)-2,3-Dihydroxy-3-methylpentanoate <=> (S)-3-Methyl-2-oxopentanoic acid + H2O (R05070, EC 4.2.1.9). Catalysed by dihydroxy-acid dehydratase: ilvD.
10) (S)-3-Methyl-2-oxopentanoic acid <=> L-Isoleucine. L-Isoleucine + 2-Oxoglutarate <=> (S)-3-Methyl-2-oxopentanoic acid + L-Glutamate (R02199, EC 2.6.1.42). Catalysed by branched-chain amino acid aminotransferase: ilvE.

Ornithine biosynthesis, glutamate => ornithine (module M00028, complete in this genome):
1) L-Glutamate => N-Acetyl-L-glutamate. Acetyl-CoA + L-Glutamate <=> CoA + N-Acetyl-L-glutamate (R00259, EC 2.3.1.1). Catalysed by glutamate N-acetyltransferase / amino-acid N-acetyltransferase: argJ (tca_00166).
2) N-Acetyl-L-glutamate => N-Acetyl-L-glutamate 5-phosphate. ATP + N-Acetyl-L-glutamate <=> ADP + N-Acetyl-L-glutamate 5-phosphate (R02649, EC 2.7.2.8). Catalysed by acetylglutamate kinase: argB (tca_00167).
3) N-Acetyl-L-glutamate 5-phosphate => N-Acetyl-L-glutamate 5-semialdehyde. N-Acetyl-L-glutamate 5-semialdehyde + Orthophosphate + NADP+ <=> N-Acetyl-L-glutamate 5-phosphate + NADPH + H+ (R03443, EC 1.2.1.38). Catalysed by N-acetyl-gamma-glutamyl-phosphate reductase: argC (tca_00813).
4) N-Acetyl-L-glutamate 5-semialdehyde => N-Acetylornithine. N-Acetylornithine + 2-Oxoglutarate <=> N-Acetyl-L-glutamate 5-semialdehyde + L-Glutamate (R02283, EC 2.6.1.11). Catalysed by acetylornithine/N-succinyldiaminopimelate aminotransferase: argD (tca_01291).
5) N-Acetylornithine => L-Ornithine. N-Acetylornithine + L-Glutamate <=> L-Ornithine + N-Acetyl-L-glutamate (R02282, EC 2.3.1.35). Catalysed by glutamate N-acetyltransferase / amino-acid N-acetyltransferase: argJ.

Isoleucine biosynthesis, pyruvate => 2-oxobutanoate (module M00535, complete in this genome):
1) Pyruvate => (R)-2-Methylmalate. Acetyl-CoA + Pyruvate + H2O <=> (R)-2-Methylmalate + CoA (R07399, EC 2.3.3.21). Catalysed by (R)-citramalate synthase: leuA_1 (tca_00693).
2) (R)-2-Methylmalate => 2-Methylmaleate. (R)-2-Methylmalate <=> 2-Methylmaleate + H2O (R03896, EC 4.2.1.35). Catalysed by 3-isopropylmalate/(R)-2-methylmalate dehydratase large subunit: dmdA_1 (tca_01339); 3-isopropylmalate/(R)-2-methylmalate dehydratase small subunit: DmdB_2 (tca_01340).
3) 2-Methylmaleate => D-erythro-3-Methylmalate. 2-Methylmaleate + H2O <=> D-erythro-3-Methylmalate (R03898, EC 4.2.1.35). Catalysed by 3-isopropylmalate/(R)-2-methylmalate dehydratase large subunit: dmdA_1; 3-isopropylmalate/(R)-2-methylmalate dehydratase small subunit: DmdB_2.
4) D-erythro-3-Methylmalate => 2-Oxobutanoate. 2-Oxobutanoate + CO2 + NADH + H+ <=> D-erythro-3-Methylmalate + NAD+ (R00994, EC 1.1.1.85). Catalysed by 3-isopropylmalate dehydrogenase: hicd_2 (tca_01341).

Leucine biosynthesis, 2-oxoisovalerate => 2-oxoisocaproate (module M00432, complete in this genome):
1) 3-Methyl-2-oxobutanoic acid + Acetyl-CoA => alpha-Isopropylmalate. alpha-Isopropylmalate + CoA <=> Acetyl-CoA + 3-Methyl-2-oxobutanoic acid + H2O (R01213, EC 2.3.3.13). Catalysed by 2-isopropylmalate synthase: leuA_2 (tca_01427).
2) alpha-Isopropylmalate => (2R,3S)-3-Isopropylmalate. alpha-Isopropylmalate <=> 2-Isopropylmaleate + H2O (R03968, EC 4.2.1.33). Catalysed by 3-isopropylmalate/(R)-2-methylmalate dehydratase large subunit: dmdA_1; 3-isopropylmalate/(R)-2-methylmalate dehydratase small subunit: DmdB_2. Then: (2R,3S)-3-Isopropylmalate <=> 2-Isopropylmaleate + H2O (R04001, EC 4.2.1.33). Catalysed by 3-isopropylmalate/(R)-2-methylmalate dehydratase large subunit: dmdA_1; 3-isopropylmalate/(R)-2-methylmalate dehydratase small subunit: DmdB_2.
3) (2R,3S)-3-Isopropylmalate => 4-Methyl-2-oxopentanoate. (2R,3S)-3-Isopropylmalate + NAD+ <=> (2S)-2-Isopropyl-3-oxosuccinate + NADH + H+ (R04426, EC 1.1.1.85). Catalysed by 3-isopropylmalate dehydrogenase: hicd_2. Then: 4-Methyl-2-oxopentanoate + CO2 <=> (2S)-2-Isopropyl-3-oxosuccinate (R01652). Non-enzymatic.

Further reactions:
- L-Aspartate => 4-Phospho-L-aspartate. ATP + L-Aspartate <=> ADP + 4-Phospho-L-aspartate (R00480, EC 2.7.2.4). Catalysed by aspartate kinase: ask (tca_00769).
- 4-Phospho-L-aspartate => L-Aspartate 4-semialdehyde. L-Aspartate 4-semialdehyde + Orthophosphate + NADP+ <=> 4-Phospho-L-aspartate + NADPH + H+ (R02291, EC 1.2.1.11). Catalysed by aspartate-semialdehyde dehydrogenase: asd (tca_00766).
- Links 2-Oxoglutarate + L-Phenylalanine and L-Glutamate + Phenylpyruvate. L-Phenylalanine + 2-Oxoglutarate <=> Phenylpyruvate + L-Glutamate (R00694, EC 2.6.1.1). Catalysed by aspartate aminotransferase: aspC_1 (tca_01640), aspC_2 (tca_01829).
- Links 2-Oxoglutarate + L-Tyrosine and L-Glutamate + 3-(4-Hydroxyphenyl)pyruvate. L-Tyrosine + 2-Oxoglutarate <=> 3-(4-Hydroxyphenyl)pyruvate + L-Glutamate (R00734, EC 2.6.1.1). Catalysed by aspartate aminotransferase: aspC_1, aspC_2.
- 2-Oxoglutarate => Succinyl-CoA. 2 Reduced ferredoxin + Succinyl-CoA + CO2 + 2 H+ <=> 2 Oxidized ferredoxin + 2-Oxoglutarate + CoA (R01197, EC 1.2.7.11, 1.2.7.3). Catalysed by 2-oxoglutarate/2-oxoacid ferredoxin oxidoreductase subunit alpha: korA_1 (tca_00508), korA_3 (tca_00994); 2-oxoglutarate/2-oxoacid ferredoxin oxidoreductase subunit beta: korB_1 (tca_00509), korB_3 (tca_00995); 2-oxoglutarate ferredoxin oxidoreductase subunit delta: tca_00993; 2-oxoglutarate ferredoxin oxidoreductase subunit gamma: padE (tca_00996).
- 2-Oxoglutarate => Succinyl-CoA. 2-Oxoglutarate + CoA + NAD+ <=> Succinyl-CoA + CO2 + NADH + H+ (R08549, EC 1.2.1.105). Catalysed by dihydrolipoyl dehydrogenase: garB (tca_01595).
- Homoisocitrate => Oxaloglutarate. Homoisocitrate + NAD+ <=> Oxaloglutarate + NADH + H+ (R04862, EC 1.1.1.87). Catalysed by methanogen homoisocitrate dehydrogenase: hicd_1.
- Oxaloglutarate => 2-Oxoadipate. Oxaloglutarate <=> 2-Oxoadipate + CO2 (R01936, EC 1.1.1.87). Catalysed by methanogen homoisocitrate dehydrogenase: hicd_1.
- 2-Oxoadipate => Glutaryl-CoA. 2-Oxoadipate + CoA + NAD+ <=> Glutaryl-CoA + CO2 + NADH + H+ (R01933, EC 1.2.1.-). Catalysed by dihydrolipoyl dehydrogenase: garB.
- Pyruvate => Acetyl-CoA. Pyruvate + CoA + NAD+ <=> Acetyl-CoA + CO2 + NADH + H+ (R00209, EC 1.2.1.104). Catalysed by dihydrolipoyl dehydrogenase: garB.
- Pyruvate => Acetyl-CoA. 2 Reduced ferredoxin + Acetyl-CoA + CO2 + 2 H+ <=> 2 Oxidized ferredoxin + Pyruvate + CoA (R01196, EC 1.2.7.1, 1.2.7.11). Catalysed by pyruvate ferredoxin oxidoreductase alpha subunit: porA (tca_01685); pyruvate ferredoxin oxidoreductase beta subunit: tca_01684; pyruvate ferredoxin oxidoreductase delta subunit: porD_2 (tca_01686); pyruvate ferredoxin oxidoreductase gamma subunit: porC (tca_01687); 2-oxoglutarate/2-oxoacid ferredoxin oxidoreductase subunit alpha: korA_1, korA_3; 2-oxoglutarate/2-oxoacid ferredoxin oxidoreductase subunit beta: korB_1, korB_3.
- 3-Methyl-2-oxobutanoic acid => 2-Methylpropanoyl-CoA. 3-Methyl-2-oxobutanoic acid + CoA + NAD+ <=> 2-Methylpropanoyl-CoA + CO2 + NADH + H+ (R01210, EC 1.2.1.25). Catalysed by dihydrolipoyl dehydrogenase: garB.
- 3-Methyl-2-oxobutanoic acid => 2-Methylpropanoyl-CoA. 3-Methyl-2-oxobutanoic acid + CoA + 2 Oxidized ferredoxin <=> 2-Methylpropanoyl-CoA + CO2 + 2 Reduced ferredoxin + H+ (R07160, EC 1.2.7.7). Catalysed by 2-oxoisovalerate ferredoxin oxidoreductase alpha subunit: korA_2 (tca_00679); 2-oxoisovalerate ferredoxin oxidoreductase beta subunit: korB_2 (tca_00680); 2-oxoisovalerate ferredoxin oxidoreductase delta subunit: tca_00678.
- 2-Oxobutanoate => Propanoyl-CoA. 2 Oxidized ferredoxin + 2-Oxobutanoate + CoA <=> 2 Reduced ferredoxin + Propanoyl-CoA + CO2 + 2 H+ (R01199, EC 1.2.7.1). Catalysed by pyruvate ferredoxin oxidoreductase alpha subunit: porA; pyruvate ferredoxin oxidoreductase beta subunit: tca_01684; pyruvate ferredoxin oxidoreductase delta subunit: porD_2; pyruvate ferredoxin oxidoreductase gamma subunit: porC.
- 2-Oxobutanoate <=> (S)-2-Aminobutanoate. (S)-2-Aminobutanoate + 2-Oxoglutarate <=> 2-Oxobutanoate + L-Glutamate (R10991, EC 2.6.1.42). Catalysed by branched-chain amino acid aminotransferase: ilvE.
- (S)-3-Methyl-2-oxopentanoic acid => (S)-2-Methylbutanoyl-CoA. (S)-3-Methyl-2-oxopentanoic acid + CoA + NAD+ <=> (S)-2-Methylbutanoyl-CoA + CO2 + NADH + H+ (R03171, EC 1.2.1.25). Catalysed by dihydrolipoyl dehydrogenase: garB.
- (S)-3-Methyl-2-oxopentanoic acid => (S)-2-Methylbutanoyl-CoA. (S)-3-Methyl-2-oxopentanoic acid + CoA + 2 Oxidized ferredoxin <=> (S)-2-Methylbutanoyl-CoA + CO2 + 2 Reduced ferredoxin + H+ (R08567, EC 1.2.7.7). Catalysed by 2-oxoisovalerate ferredoxin oxidoreductase alpha subunit: korA_2; 2-oxoisovalerate ferredoxin oxidoreductase beta subunit: korB_2; 2-oxoisovalerate ferredoxin oxidoreductase delta subunit: tca_00678.
- Oxaloacetate <=> L-Aspartate. L-Aspartate + 2-Oxoglutarate <=> Oxaloacetate + L-Glutamate (R00355, EC 2.6.1.1). Catalysed by aspartate aminotransferase: aspC_1, aspC_2.
- alpha-Isopropylmalate => (2R,3S)-3-Isopropylmalate. (2R,3S)-3-Isopropylmalate <=> alpha-Isopropylmalate (R10170, EC 4.2.1.33). Catalysed by 3-isopropylmalate/(R)-2-methylmalate dehydratase large subunit: dmdA_1; 3-isopropylmalate/(R)-2-methylmalate dehydratase small subunit: DmdB_2.
- (2R,3S)-3-Isopropylmalate => 4-Methyl-2-oxopentanoate. (2R,3S)-3-Isopropylmalate + NAD+ <=> 4-Methyl-2-oxopentanoate + CO2 + NADH + H+ (R10052, EC 1.1.1.85). Catalysed by 3-isopropylmalate dehydrogenase: hicd_2.
- 4-Methyl-2-oxopentanoate <=> L-Leucine. L-Leucine + 2-Oxoglutarate <=> 4-Methyl-2-oxopentanoate + L-Glutamate (R01090, EC 2.6.1.42). Catalysed by branched-chain amino acid aminotransferase: ilvE.
- 4-Methyl-2-oxopentanoate => 3-Methylbutanoyl-CoA. 4-Methyl-2-oxopentanoate + CoA + NAD+ <=> 3-Methylbutanoyl-CoA + CO2 + NADH + H+ (R01651, EC 1.2.1.25). Catalysed by dihydrolipoyl dehydrogenase: garB.
- 4-Methyl-2-oxopentanoate => 3-Methylbutanoyl-CoA. 4-Methyl-2-oxopentanoate + CoA + 2 Oxidized ferredoxin <=> 3-Methylbutanoyl-CoA + CO2 + 2 Reduced ferredoxin + H+ (R08566, EC 1.2.7.7). Catalysed by 2-oxoisovalerate ferredoxin oxidoreductase alpha subunit: korA_2; 2-oxoisovalerate ferredoxin oxidoreductase beta subunit: korB_2; 2-oxoisovalerate ferredoxin oxidoreductase delta subunit: tca_00678.
- 2-(2'-Methylthio)ethylmalic acid <=> 3-(2'-Methylthio)ethylmalic acid (R08620, EC 4.2.1.170). Catalysed by 3-isopropylmalate/(R)-2-methylmalate dehydratase large subunit: dmdA_1.
- Links 2-Oxo-5-methylthiopentanoic acid and Homomethionine. 2-Oxo-5-methylthiopentanoic acid + L-Amino acid <=> Homomethionine + 2-Oxo acid (R08622, EC 2.6.1.-). Catalysed by branched-chain amino acid aminotransferase: ilvE.
- 2-(3'-Methylthio)propylmalic acid <=> 3-(3'-Methylthio)propylmalic acid (R08624, EC 4.2.1.170). Catalysed by 3-isopropylmalate/(R)-2-methylmalate dehydratase large subunit: dmdA_1.
- Links 2-Oxo-6-methylthiohexanoic acid and Dihomomethionine. 2-Oxo-6-methylthiohexanoic acid + L-Amino acid <=> Dihomomethionine + 2-Oxo acid (R08626, EC 2.6.1.-). Catalysed by branched-chain amino acid aminotransferase: ilvE.
- 2-(4'-Methylthio)butylmalic acid <=> 3-(4'-Methylthio)butylmalic acid (R08628, EC 4.2.1.170). Catalysed by 3-isopropylmalate/(R)-2-methylmalate dehydratase large subunit: dmdA_1.
- 2-(5'-Methylthio)pentylmalic acid <=> 3-(5'-Methylthio)pentylmalic acid (R08634, EC 4.2.1.170). Catalysed by 3-isopropylmalate/(R)-2-methylmalate dehydratase large subunit: dmdA_1.
- 2-(6'-Methylthio)hexylmalic acid <=> 3-(6'-Methylthio)hexylmalic acid (R08641, EC 4.2.1.170). Catalysed by 3-isopropylmalate/(R)-2-methylmalate dehydratase large subunit: dmdA_1.
- 2-(7'-Methylthio)heptylmalic acid <=> 3-(7'-Methylthio)heptylmalic acid (R08645, EC 4.2.1.170). Catalysed by 3-isopropylmalate/(R)-2-methylmalate dehydratase large subunit: dmdA_1.

Modules complete in this genome:
- Valine/isoleucine biosynthesis, pyruvate => valine / 2-oxobutanoate => isoleucine (M00019)
- Ornithine biosynthesis, glutamate => ornithine (M00028)
- Isoleucine biosynthesis, pyruvate => 2-oxobutanoate (M00535)
- 2-Oxocarboxylic acid chain extension, 2-oxoglutarate => 2-oxoadipate => 2-oxopimelate => 2-oxosuberate (M00608)
- Leucine biosynthesis, 2-oxoisovalerate => 2-oxoisocaproate (M00432)
- Pyruvate oxidation, pyruvate => acetyl-CoA (M00307)
